Path2Models BMID000000141436: Fatty acid degradation
Organism: Leuconostoc kimchii (strain IMSNU 11154 / KCTC 2386 / IH25)
1 reaction and 3 genes.
The model assigns no subsystems; reactions are grouped by the KEGG pathway of their KEGG reaction, so a group may be only a fragment of its pathway. Arrows are two-way because the pipeline did not curate directions.

- H(+) + NADH(2-) + aldehyde ⇌ NAD(+) + a primary alcohol in the intracellular. primary_alcohol:NAD+ oxidoreductase (EC 1.1.1.1, 1.1.1.71), encoded by MetaCyc_GJOL_231_MONOMER or MetaCyc_GJOL_889_MONOMER or MetaCyc_GJOL_1116_MONOMER. KEGG R00623, R07326.